Cardiolipin Biosynthesis CL(14:1(9Z)/20:1(13Z)/14:1(11Z)/20:1(11Z)) (SMP0010503, PW011361)

Organism: Saccharomyces cerevisiae
Category: Metabolite Pathway / Metabolic

Summary
The biosynthesis of cardiolipin (CL) begins in the endoplasmic reticulum. Glycerone phosphate interacts with an NADPH resulting in the release of NADP and glycerol 3-phosphate. Glycerol 3-phosphate reacts with glycerol-3-phosphate O-acyltransferase resulting in the release of 1-acyl-sn-glycerol 3-phosphate (lysophosphatidic acid or LysoPA). The resulting compound reacts with an acyl-CoA via lysophosphatidate acyltransferase, resulting in the release of a phosphatidic acid (PA or 1,2-diacyl-sn-glycerol 3-phosphate). Phosphatidic acid is transported to the mitochondrial outer membrane. Once in, it gets transported into the mitochondrial inner membrane. The phosphatidic acid reacts with cytidine triphosphate through a phosphatidate cytidyltransferase resulting in the release of a CDP-diacylglycerol (CDP-DG). The resulting compound reacts with a glycerol 3-phosphate through a CDP-diacylglycerol-glycerol-3-phosphate 3-phosphatidyltransferase resulting in the release of cytidine monophosphate and phosphatidylglycerophosphate (PGP). PGP reacts with phosphatidylglycerophosphatase GEP4 resulting in the release of phosphatidylglycerol (PG). PG reacts with a CDP-DG through a cardiolipin synthase resulting in the release of CL and cytidine monophosphate. Cardiolipin remodelling begins with the removal of an acyl chain to form 1-monolysocardiolipin (1-MLCL) via the lipase Cld1p. This is followed by the enzyme Taz1p transferring an acyl chain from a phospholipid (e.g. phosphatidylcholine) to reform cardiolipin.

Reactions
1. Hydrogen Ion + Glycerone phosphate + NADPH => NADP + Glycerol 3-phosphate
2. (2E)-Hexadecenoyl-CoA + Glycerol 3-phosphate => Coenzyme A + 1-palmitoylglycerol 3-phosphate; catalyst: Glycerol-3-phosphate O-acyltransferase (GPT2, SCT1)
3. Palmityl-CoA + 1-palmitoylglycerol 3-phosphate => Coenzyme A + PA(14:1(9Z)/20:1(13Z)); catalyst: oleoyl-CoA: lysophosphatidate acyltransferase (LOA1, ALE1, TGL4, SLC1, TGL5)
4. Transport: PA(14:1(9Z)/20:1(13Z)) [Endoplasmic Reticulum] => PA(14:1(9Z)/20:1(13Z)) [Mitochondrial Outer Membrane]; transporter: ERMES COMPLEX (MMM1, MDM12, MDM10, MDM34)
5. Transport: PA(14:1(9Z)/20:1(13Z)) [Mitochondrial Outer Membrane] => PA(14:1(9Z)/20:1(13Z)) [Inner Membrane]; transporter: Ups1/Mdm35p heterodimer (UPS1, MDM35)
6. Cytidine triphosphate + Hydrogen Ion + PA(14:1(9Z)/20:1(13Z)) => CDP-DG(14:1(9Z)/20:1(13Z)) + Pyrophosphate; catalyst: Phosphatidate cytidylyltransferase (CDS1, TAM41); EC 2.7.7.41
7. CDP-DG(14:1(9Z)/20:1(13Z)) + Glycerol 3-phosphate => Cytidine monophosphate + Hydrogen Ion + PGP(14:1(9Z)/20:1(13Z)); catalyst: CDP-diacylglycerol--glycerol-3-phosphate 3-phosphatidyltransferase (PGS1); EC 2.7.8.5
8. Water + PGP(14:1(9Z)/20:1(13Z)) => PG(14:1(9Z)/20:1(13Z)) + Phosphate; catalyst: Phosphatidylglycerophosphatase GEP4, mitochondrial (GEP4); EC 3.1.3.27
9. PG(14:1(9Z)/20:1(13Z)) + CDP-DG(14:1(11Z)/20:1(11Z)) => Cytidine monophosphate + Hydrogen Ion + CL(14:1(9Z)/20:1(13Z)/14:1(11Z)/20:1(11Z)); catalyst: Cardiolipin synthase (CMP-forming) (CRD1); EC 2.7.8.41
10. CL(14:1(9Z)/20:1(13Z)/14:1(11Z)/20:1(11Z)) => CL(14:1(9Z)/20:1(13Z)/14:1(11Z)/20:1(11Z)) (the change is not specified)
11. CL(14:1(9Z)/20:1(13Z)/14:1(11Z)/20:1(11Z)) => 1-MLCL(0:0/16:0/16:0/16:0); catalyst: lipase Cldp1 (CENPK1137D_3078)
12. 1-MLCL(0:0/16:0/16:0/16:0) => 2-MLCL(16:0/16:0/16:0/0:0)
13. 2-MLCL(16:0/16:0/16:0/0:0) => 2-MLCL(16:0/16:0/16:0/0:0) (the change is not specified)
14. 2-MLCL(16:0/16:0/16:0/0:0) => CL(14:1(9Z)/20:1(13Z)/14:1(11Z)/20:1(11Z)); catalyst: transacylase Taz1p (CENPK1137D_1833)

Proteins
Glycerol-3-phosphate O-acyltransferase 2 (GPT2, P36148); Glycerol-3-phosphate O-acyltransferase 1 (SCT1, P32784); acyl-CoA:lyso-phospholipid acyltransferase (ALE1, Q08548); Probable 1-acyl-sn-glycerol-3-phosphate acyltransferase (SLC1, P33333); Lipase 4 (TGL4, P36165); Lysophosphatidic acid:oleoyl-CoA acyltransferase 1 (LOA1, Q06508); Lipase 5 (TGL5, Q12043); CDP-diacylglycerol--glycerol-3-phosphate 3-phosphatidyltransferase (PGS1, P25578); Phosphatidate cytidylyltransferase, mitochondrial (TAM41, P53230); Phosphatidylglycerophosphatase GEP4, mitochondrial (GEP4, P38812); Protein UPS1, mitochondrial (UPS1, Q05776); Mitochondrial distribution and morphology protein 34 (MDM34, P53083); Phosphatidate cytidylyltransferase (CDS1, P38221); Mitochondrial distribution and morphology protein 35 (MDM35, O60200); Maintenance of mitochondrial morphology protein 1 (MMM1, P41800); Mitochondrial distribution and morphology protein 10 (MDM10, P18409); Mitochondrial distribution and morphology protein 12 (MDM12, Q92328); Cardiolipin synthase (CMP-forming) (CRD1, Q07560); lipase Cldp1 (CENPK1137D_3078, N1P9W4); transacylase Taz1p (CENPK1137D_1833, N1NWI7)

Metabolites
(2E)-Hexadecenoyl-CoA; 1-MLCL(0:0/16:0/16:0/16:0); 1-palmitoylglycerol 3-phosphate; 2-MLCL(16:0/16:0/16:0/0:0); CDP-DG(14:1(11Z)/20:1(11Z)); CDP-DG(14:1(9Z)/20:1(13Z)); CL(14:1(9Z)/20:1(13Z)/14:1(11Z)/20:1(11Z)); Coenzyme A; Cytidine monophosphate; Cytidine triphosphate; Glycerol 3-phosphate; Glycerone phosphate; Hydrogen Ion; NADP; NADPH; PA(14:1(9Z)/20:1(13Z)); PG(14:1(9Z)/20:1(13Z)); PGP(14:1(9Z)/20:1(13Z)); Palmityl-CoA; Phosphate; Pyrophosphate; Water

References
PMID 8196651, PMID 7961476, PMID 15210723, PMID 7476212, PMID 8789261, PMID 9169874, PMID 11544256, PMID 8196765, PMID 24374639, PMID 7608137, PMID 1332308, PMID 8972579, PMID 8203164